Lactobacillus reuteri strain 111v (Tjmoutinho/Lactobacillus), a genome-scale metabolic model of Limosilactobacillus reuteri: subsystems with one or two reactions
The model file names no subsystems; reactions are grouped by the subsystem or pathway that their identifiers have in BiGG, VMH, KEGG or MetaCyc, so a group may be only a fragment of its pathway.

1. beta-D-Galactosyl-1,4-beta-D-glucosylceramide galactohydrolase, EC 3.2.1.23
   H2O + LacCer <=> Galactose + Glucocerebroside  (cytosol)
   Genes: 1598_._329_._peg_._1673
2. beta-D-Galactosyl-1,4-beta-D-glucosylceramide galactohydrolase, EC 3.2.1.23
   H2O + LacCer <=> beta D-Galactose + Glucocerebroside  (cytosol)
   Genes: 1598_._329_._peg_._1673
Subsystem: Sphingolipid metabolism

1. Isochorismate pyruvate-hydrolase, EC 3.3.2.1
   H2O + Isochorismate => Pyruvate + 2,3-Dihydroxy-2,3-dihydrobenzoate  (cytosol)
   Genes: 1598_._329_._peg_._607
Subsystem: Biosynthesis of siderophore group nonribosomal peptides

1. S-ribosylhomocysteine lyase, EC 4.4.1.21
   S-Ribosylhomocysteine => Homocysteine + 4-5-dihydroxy-2-3-pentanedione  (cytosol)
   Genes: 1598_._329_._peg_._1422
Subsystem: S-adenosyl-L-methionine cycle I

1. acetyl-CoA:oxaloacetate C-acetyltransferase [(pro-S)-carboxymethyl-forming, ADP-phosphorylating], EC 2.3.3.8
   ATP + CoA + Citrate <=> ADP + Phosphate + Acetyl-CoA + Oxaloacetate  (cytosol)
   Genes: 1598_._329_._peg_._1416
2. (S)-malate hydro-lyase (fumarate-forming), EC 4.2.1.2
   L-Malate <=> H2O + Fumarate  (cytosol)
   Genes: 1598_._329_._peg_._2215
Subsystem: Citrate cycle (TCA cycle)

1. 2-Hydroxy-6-oxo-octa-2,4-dienoate acylhydrolase, EC 3.7.1.-
   H2O + 2-Hydroxy-6-oxo-octa-2,4-dienoate <=> H+ + Propionate + Oxopent-4-enoate  (cytosol)
   Genes: 1598_._329_._peg_._218
Subsystem: Ethylbenzene degradation

1. diphosphate phosphohydrolase, EC 3.6.1.1
   H2O + PPi => 2 Phosphate + H+  (cytosol)
   Genes: 1598_._329_._peg_._1266
Subsystem: (aminomethyl)phosphonate degradation

1. D-erythrose 4-phosphate:NAD+ oxidoreductase, EC 1.2.1.72
   H2O + NAD + D-Erythrose4-phosphate => NADH + 2 H+ + 4-Phosphoerythronate  (cytosol)
   Genes: 1598_._329_._peg_._293
2. Pyridoxal 5-phosphate synthase
   L-Glutamine + Glyceraldehyde3-phosphate + D-Ribulose5-phosphate => 3 H2O + Phosphate + Pyridoxal phosphate + L-Glutamate + H+  (cytosol)
Subsystem: Vitamin B6 metabolism

1. CTP:ethanolamine-phosphate cytidylyltransferase, EC 2.7.7.14
   CTP + Ciliatine <=> PPi + H+ + CMPciliatine  (cytosol)
   Genes: 1598_._329_._peg_._1034
Subsystem: Phosphonate and phosphinate metabolism

1. galactarate hydro-lyase (5-dehydro-4-deoxy-D-glucarate-forming), EC 4.2.1.42
   D-Mucic acid => H2O + 5-Dehydro-4-deoxy-D-glucarate  (cytosol)
   Genes: 1598_._329_._peg_._1847
2. rxn07493, EC 2.7.7.-, 2.7.7.69
   Phosphate + H+ + GDP-L-galactose <=> GDP + L-Galactose 1-phosphate  (cytosol)
   Genes: 1598_._329_._peg_._1248
Subsystem: Ascorbate and aldarate metabolism

1. ATP:acetate phosphotransferase, EC 2.7.2.1, 2.7.2.15
   ATP + Acetate <=> ADP + Acetylphosphate  (cytosol)
   Genes: 1598_._329_._peg_._1462 or 1598_._329_._peg_._235
2. acetyl-CoA:phosphate acetyltransferase, EC 2.3.1.8
   Phosphate + Acetyl-CoA <=> CoA + Acetylphosphate  (cytosol)
   Genes: 1598_._329_._peg_._281
Subsystem: Taurine and hypotaurine metabolism

1. N-(D-1-carboxyethyl)-beta-alanine:NAD+ oxidoreductase (beta-alanine-forming), EC 1.5.1.26
   H2O + NAD + beta-Alanopine <=> NADH + Pyruvate + H+ + beta-Alanine  (cytosol)
   Genes: 1598_._329_._peg_._1251
Subsystem: pyruvate fermentation to opines

1. L-Citrulline N5-carbamoyldihydrolase, EC 3.5.1.20
   H2O + 2 H+ + Citrulline <=> CO2 + NH3 + Ornithine  (cytosol)
   Genes: 1598_._329_._peg_._1008
Subsystem: L-proline biosynthesis II (from arginine)

1. rxn07312, EC 2.1.1.41
   S-Adenosyl-L-methionine + Cycloartenol <=> S-Adenosyl-homocysteine + H+ + 24-Methylenecycloartanol  (cytosol)
   Genes: 1598_._329_._peg_._1250
2. S-Adenosyl-L-methionine:zymosterol C-methyltransferase, EC 2.1.1.41
   S-Adenosyl-L-methionine + Zymosterol <=> S-Adenosyl-homocysteine + H+ + Fecosterol  (cytosol)
   Genes: 1598_._329_._peg_._1250
Subsystem: Steroid biosynthesis

1. sucrose:sucrose 1'-beta-D-fructosyltransferase, EC 2.4.1.99
   2 Sucrose <=> D-Glucose + 1F-beta-D-Fructosylsucrose  (cytosol)
   Genes: 1598_._329_._peg_._467
Subsystem: fructan biosynthesis

1. glycerol transport in/out via diffusion reversible
   Glycerol [cytosol] <=> Glycerol [extracellular]
   Genes: 1598_._329_._peg_._254
Subsystem: glycerol degradation I

1. ATP:3'-dephospho-CoA 5-triphosphoribosyltransferase, EC 2.4.2.52, 2.7.8.25
   ATP + Dephospho-CoA <=> Adenine + 2'-(5''-triphosphoribosyl)-3'-dephospho-CoA  (cytosol)
   Genes: 1598_._329_._peg_._1772
Subsystem: citrate lyase activation

1. rxn03762, EC 2.5.1.66
   L-Arginine + Glyceraldehyde3-phosphate <=> Phosphate + H+ + L-N2-(2-Carboxyethyl)arginine  (cytosol)
   Genes: 1598_._329_._peg_._1758 or 1598_._329_._peg_._2065
Subsystem: Clavulanic acid biosynthesis

1. ATP:riboflavin 5'-phosphotransferase, EC 2.7.1.26
   ATP + Riboflavin <=> ADP + FMN + H+  (cytosol)
   Genes: 1598_._329_._peg_._727 and 1598_._329_._peg_._727
2. ATP:FMN adenylyltransferase, EC 2.7.7.2
   ATP + FMN => PPi + FAD  (cytosol)
   Genes: 1598_._329_._peg_._727 and 1598_._329_._peg_._727
Subsystem: Riboflavin metabolism

1. Sedoheptulose 1,7-bisphosphate D-glyceraldehyde-3-phosphate-lyase, EC 4.1.2.-, 4.1.2.13
   Sedoheptulose 1,7-bisphosphate <=> Glycerone-phosphate + D-Erythrose4-phosphate  (cytosol)
   Genes: 1598_._329_._peg_._2058
2. D-fructose-6-phosphate D-erythrose-4-phosphate-lyase (adding phosphate; acetyl-phosphate-forming), EC 4.1.2.22
   Phosphate + D-fructose-6-phosphate => H2O + Acetylphosphate + D-Erythrose4-phosphate  (cytosol)
   Genes: 1598_._329_._peg_._845
Subsystem: Carbon fixation in photosynthetic organisms

1. Acylamide aminohydrolase, EC 3.5.1.4
   H2O + Benzamide => NH3 + Benzoate  (cytosol)
   Genes: 1598_._329_._peg_._766
2. rxn07622, EC 3.7.1.-
   H2O + Dihydrophloroglucinol <=> H+ + 3-Hydroxy-5-oxohexanoate  (cytosol)
   Genes: 1598_._329_._peg_._218
Subsystem: Aminobenzoate degradation

1. (S)-3-Hydroxybutanoyl-CoA:NADP+ oxidoreductase, EC 1.1.1.157, 1.1.1.36
   NADP + 3-Hydroxybutanoyl-CoA <=> NADPH + 2 H+ + Acetoacetyl-CoA  (cytosol)
   Genes: 1598_._329_._peg_._184
Subsystem: acetyl-CoA fermentation to butanoate II

1. acetyl-CoA:acetoacetyl-CoA C-acetyltransferase (thioester-hydrolysing, carboxymethyl-forming), EC 2.3.3.10, 4.1.3.5
   H2O + Acetyl-CoA + Acetoacetyl-CoA => CoA + H+ + HMG-CoA  (cytosol)
   Genes: 1598_._329_._peg_._703
Subsystem: Synthesis and degradation of ketone bodies

1. D-glucose transport in via proton symport
   D-Glucose [extracellular] + H+ [extracellular] <=> D-Glucose [cytosol] + H+ [cytosol]
   Genes: 1598_._329_._peg_._273
Subsystem: 1,3-propanediol biosynthesis (engineered)

1. rxn07261, EC 2.7.8.1
   CMP + 2 H+ + Plasmenylethanolamine <=> CDPethanolamine + 1-Alkenyl-2-acylglycerol  (cytosol)
   Genes: 1598_._329_._peg_._623
2. CDPethanolamine:1-alkyl-2-acylglycerol ethanolaminephosphotransferase, EC 2.7.8.1
   CDPethanolamine + 1-Alkyl-2-acylglycerol <=> CMP + 2 H+ + 1-Alkyl-2-acylglycerophosphoethanolamine  (cytosol)
   Genes: 1598_._329_._peg_._623
Subsystem: Ether lipid metabolism

1. ATP:lipoate adenylyltransferase, EC 2.7.7.63
   ATP + Lipoate <=> PPi + Lipoyl-AMP  (cytosol)
   Genes: 1598_._329_._peg_._838
Subsystem: Lipoic acid metabolism

1. S-Adenosyl-L-methionine:tyramine N-methyltransferase, EC 2.1.1.27
   S-Adenosyl-L-methionine + Tyramine <=> S-Adenosyl-homocysteine + H+ + N-Methyltyramine  (cytosol)
   Genes: 1598_._329_._peg_._221
2. 3,4-Dihydroxyphenylethyleneglycol:NAD+ oxidoreductase, EC 1.1.1.1
   NAD + 3,4-Dihydroxyphenylethyleneglycol <=> NADH + H+ + 3,4-Dihydroxymandelaldehyde  (cytosol)
   Genes: 1598_._329_._peg_._1425 or 1598_._329_._peg_._2211 or 1598_._329_._peg_._2250 or 1598_._329_._peg_._741
Subsystem: Tyrosine metabolism

1. UDP galactose:undecaprenyl-phosphate galactose phosphotransferase, EC 2.7.8.6
   UDP-galactose + Undecaprenylphosphate <=> UMP + alpha-D-Galactosyl-diphosphoundecaprenol  (cytosol)
   Genes: 1598_._329_._peg_._561
Subsystem: succinoglycan biosynthesis

1. rxn06905, EC 3.7.1.-
   H2O + 6-Oxo-2-hydroxy-7-(4'-chlorophenyl)-3,8,8-trichloroocta-2E,4E,7E- trienoate <=> H+ + 2-(4'-Chlorophenyl)-3,3-dichloropropenoate + 2-Hydroxy-3-chloropenta-2,4-dienoate  (cytosol)
   Genes: 1598_._329_._peg_._218
Subsystem: DDT degradation

1. GTP 7,8-8,9-dihydrolase, EC 3.5.4.16
   H2O + GTP => Formate + H+ + 7,8-Dihydroneopterin 3'-triphosphate  (cytosol)
   Genes: 1598_._329_._peg_._424
2. 1,4-dihydroxy-2-naphthoate octaprenyltransferase, EC 2.5.1.74
   1-4-Dihydroxy-2-naphthoate + Farnesylfarnesylgeraniol => CO2 + PPi + 2-Demethylmenaquinol 8  (cytosol)
Subsystem: superpathway of chorismate metabolism

1. trans-3-Chloro-2-propene-1-ol:NAD+ oxidoreductase, EC 1.1.1.1
   NAD + trans-3-Chloro-2-propene-1-ol <=> NADH + H+ + 3-Chloroallyl aldehyde  (cytosol)
   Genes: 1598_._329_._peg_._1425 or 1598_._329_._peg_._2211 or 1598_._329_._peg_._2250 or 1598_._329_._peg_._741
2. cis-3-Chloro-2-propene-1-ol:NAD+ oxidoreductase, EC 1.1.1.1
   NAD + cis-3-Chloro-2-propene-1-ol <=> NADH + H+ + cis-3-Chloroallyl aldehyde  (cytosol)
   Genes: 1598_._329_._peg_._1425 or 1598_._329_._peg_._2211 or 1598_._329_._peg_._2250 or 1598_._329_._peg_._741
Subsystem: Chloroalkane and chloroalkene degradation

1. S-Adenosyl-L-methionine:5,7,4'-trihydroxyflavone 4'-O-methyltransferase, EC 2.1.1.75
   S-Adenosyl-L-methionine + Apigenin <=> S-Adenosyl-homocysteine + H+ + Acacetin  (cytosol)
   Genes: 1598_._329_._peg_._159
Subsystem: Flavone and flavonol biosynthesis

1. Farnesyl diphosphate:Isopentenyl diphosphate farnesyl cistransferase, EC 2.5.1.-
   Isopentenyldiphosphate + Farnesyldiphosphate => PPi + H+ + trans,trans,cis-Geranylgeranyl diphosphate  (cytosol)
   Genes: 1598_._329_._peg_._715
Subsystem: rubber biosynthesis

1. beta-alanyl-CoA ammonia-lyase (acryloyl-CoA-forming), EC 4.3.1.6
   beta-Alanyl-CoA <=> NH3 + Acrylyl-CoA  (cytosol)
   Genes: 1598_._329_._peg_._1006
Subsystem: beta-Alanine metabolism

1. nitrite:NADP+ oxidoreductase, EC 1.7.1.2, 1.7.1.3
   H2O + NADP + Nitrite <=> NADPH + H+ + Nitrate  (cytosol)
   Genes: 1598_._329_._peg_._1686
Subsystem: Nitrogen metabolism

1. dimethylallyl-diphosphate:leachianone-G 2''-dimethylallyltransferase, EC 2.5.1.71
   DMAPP + Leachianone G <=> PPi + H+ + Sophoraflavanone G  (cytosol)
   Genes: 1598_._329_._peg_._1309
Subsystem: sophoraflavanone G biosynthesis

1. rxn11040, EC 1.1.1.343, 1.1.1.44
   NAD + 6-Phospho-D-gluconate <=> NADH + CO2 + D-Ribulose5-phosphate  (cytosol)
   Genes: 1598_._329_._peg_._268
Subsystem: heterolactic fermentation

1. F(1)-ATPase, EC 3.6.3.14, 7.1.2.2
   ADP [cytosol] + Phosphate [cytosol] + 4 H+ [extracellular] <=> H2O [cytosol] + ATP [cytosol] + 3 H+ [cytosol]
   Genes: 1598_._329_._peg_._1761 and 1598_._329_._peg_._1762 and 1598_._329_._peg_._1763 and 1598_._329_._peg_._1764
Subsystem: ATP biosynthesis

1. S-adenosyl-L-methionine:uroporphyrinogen-III C-methyltransferase, EC 2.1.1.107
   S-Adenosyl-L-methionine + UroporphyrinogenIII <=> S-Adenosyl-homocysteine + H+ + Precorrin 1  (cytosol)
   Genes: 1598_._329_._peg_._215
2. S-adenosyl-L-methionine:precorrin-1 C-methyltransferase, EC 2.1.1.107
   S-Adenosyl-L-methionine + Precorrin 1 <=> S-Adenosyl-homocysteine + Precorrin 2  (cytosol)
   Genes: 1598_._329_._peg_._215
Subsystem: adenosylcobalamin biosynthesis II (aerobic)

1. alanine racemase, EC 5.1.1.1
   L-Alanine <=> D-Alanine  (cytosol)
   Genes: 1598_._329_._peg_._2043 or 1598_._329_._peg_._469
2. D-AlanineD-Alanine ligase (ADP-forming), EC 6.3.2.4
   ATP + 2 D-Alanine => ADP + Phosphate + H+ + Ala-Ala  (cytosol)
Subsystem: D-Alanine metabolism

1. 2-Hydroxy-6-oxo-(2'-aminophenyl)-hexa-2,4-dienoate benzoylhydrolase, EC 3.7.1.-, 3.7.1.13
   H2O + 2-Hydroxy-6-oxo-(2'-aminophenyl)-hexa-2,4-dienoate <=> H+ + Anthranilate + Oxopent-4-enoate  (cytosol)
   Genes: 1598_._329_._peg_._218
Subsystem: Dioxin degradation

1. CTP:3-deoxy-D-manno-octulosonate cytidylyltransferase, EC 2.7.7.38
   CTP + KDO => PPi + H+ + CMP-KDO  (cytosol)
   Genes: 1598_._329_._peg_._716
Subsystem: Lipopolysaccharide biosynthesis

1. D-lactate dehydrogenase, EC 1.1.-.-, 1.1.2.4, 1.1.5.-
   D-Lactate + Ubiquinone-8 => Pyruvate + Ubiquinol-8  (cytosol)
   Genes: 1598_._329_._peg_._106 or 1598_._329_._peg_._710 or 1598_._329_._peg_._851 or 1598_._329_._peg_._940
Subsystem: superpathway of methylglyoxal degradation

1. dihydronicotinamide adenine dinucleotide-coenzyme Q reductase, EC 1.6.5.2, 1.6.5.3, 1.6.5.9
   NADH + H+ + Ubiquinone-8 => NAD + Ubiquinol-8  (cytosol)
   Genes: 1598_._329_._peg_._1504
Subsystem: aerobic respiration I (cytochrome c)

1. 2'-hydroxybiphenyl-2-sulfinate sulfohydrolase, EC 3.13.1.3
   H2O + 2'-Hydroxybiphenyl-2-sulfinate <=> Sulfite + 2-Biphenylol  (cytosol)
   Genes: 1598_._329_._peg_._1477
Subsystem: dibenzothiophene desulfurization

1. 3-Ketolactose galactohydrolase, EC 3.2.1.23
   H2O + 3-Ketolactose <=> beta-D-Glucose + 3-Keto-beta-D-galactose  (cytosol)
   Genes: 1598_._329_._peg_._1673
Subsystem: lactose degradation II

1. (3S)-3-Hydroxyacyl-CoA:NAD+ oxidoreductase, EC 1.1.1.35
   NAD + (Hydroxymethylphenyl)succinyl-CoA <=> NADH + H+ + Benzoylsuccinyl-CoA  (cytosol)
   Genes: 1598_._329_._peg_._184
Subsystem: Toluene degradation

1. violaxanthin-neoxanthin isomerase (epoxide-opening), EC 5.3.99.9
   Violaxanthin <=> Neoxanthin  (cytosol)
   Genes: 1598_._329_._peg_._142 or 1598_._329_._peg_._460
2. violaxanthin-neoxanthin isomerase (epoxide-opening), EC 5.3.99.9
   9'-cis-Neoxanthin <=> 9-cis-Violaxanthin  (cytosol)
   Genes: 1598_._329_._peg_._142 or 1598_._329_._peg_._460
Subsystem: Carotenoid biosynthesis

1. (Z)-phenylacetaldehyde-oxime hydro-lyase, EC 4.99.1.7
   (Z)-Phenylacetaldehyde oxime <=> H2O + Benzyl cyanide  (cytosol)
   Genes: 1598_._329_._peg_._2043
Subsystem: Cyanoamino acid metabolism

1. Trichloroethanol:NAD+ oxidoreductase, EC 1.1.1.1
   NADH + H+ + Chloral hydrate <=> H2O + NAD + Trichloroethanol  (cytosol)
   Genes: 1598_._329_._peg_._1425 or 1598_._329_._peg_._2211 or 1598_._329_._peg_._2250 or 1598_._329_._peg_._741
Subsystem: Metabolism of xenobiotics by cytochrome P450

1. CMP-N-acetylneuraminate:alpha-N-acetylneuraminyl-2,3-beta-D-galactoside alpha-2,8-N-acetylneuraminyltransferase, EC 2.4.99.8
   CMP-N-acetylneuraminate + GM3 <=> CMP + H+ + GD3  (cytosol)
   Genes: 1598_._329_._peg_._1899
2. D-Galactosyl-N-acetyl-D-galactosaminyl-(N-acetylneuraminyl)-D- galactosyl-D-glucosylceramide galactohydrolase, EC 3.2.1.23
   H2O + GM1 <=> Galactose + GM2  (cytosol)
   Genes: 1598_._329_._peg_._1673
Subsystem: Glycosphingolipid biosynthesis - ganglio series

1. S-methylmethionine homocysteine transmethylase, EC 2.1.1.10
   Homocysteine + S-Methyl-L-methionine <=> 2 L-Methionine + H+  (cytosol)
   Genes: 1598_._329_._peg_._1502
Subsystem: L-methionine salvage from L-homocysteine

1. 2-Isopentenyl-diphosphate:ATP delta2-isopentenyltransferase, EC 2.5.1.-, 2.5.1.112
   ATP + DMAPP <=> PPi + H+ + Isopentenyl-ATP  (cytosol)
   Genes: 1598_._329_._peg_._427
2. 2-Isopentenyl-diphosphate:ADP delta2-isopentenyltransferase, EC 2.5.1.-, 2.5.1.112
   ADP + DMAPP <=> PPi + H+ + Isopentenyl-ADP  (cytosol)
   Genes: 1598_._329_._peg_._427
Subsystem: Zeatin biosynthesis

1. rxn04658, EC 1.2.1.-
   NADPH + H+ + N2-Acetyl-L-aminoadipyl-delta-phosphate => NADP + Phosphate + N2-Acetyl-L-aminoadipate semialdehyde  (cytosol)
   Genes: 1598_._329_._peg_._653
Subsystem: L-lysine biosynthesis V

1. (2E,6E)-farnesyl-diphosphate lyase [(3E,6E)-alpha-farnesene-forming], EC 4.2.3.46
   Farnesyldiphosphate <=> PPi + H+ + alpha-Farnesene  (cytosol)
   Genes: 1598_._329_._peg_._2186
Subsystem: Sesquiterpenoid and triterpenoid biosynthesis

1. 5-fluorouridine monophosphate:diphosphate phospho-alpha-D-ribosyl-transferase, EC 2.4.2.10
   PRPP + 5-FU <=> PPi + 5-Fluorouridine monophosphate  (cytosol)
   Genes: 1598_._329_._peg_._147
2. 5'-deoxy-5-fluorocytidine aminohydrolase, EC 3.5.4.5
   H2O + H+ + 5'-Deoxy-5-fluorocytidine <=> NH3 + Doxifluridine  (cytosol)
   Genes: 1598_._329_._peg_._1896
Subsystem: Drug metabolism - other enzymes

1. AMID5, EC 3.5.1.4
   H2O + Acrylamide => NH3 + Acrylate  (cytosol)
   Genes: 1598_._329_._peg_._766
Subsystem: Styrene degradation

1. methyloxaloacetate carboxy-lyase (2-oxobutanoate-forming), EC 4.1.1.3
   CO2 + 2-Oxobutyrate <=> H+ + Methyloxaloacetate  (cytosol)
   Genes: 1598_._329_._peg_._1617
Subsystem: C5-Branched dibasic acid metabolism

1. ATP:Sedoheptulose 7-phosphate 1-phosphotransferase, EC 2.7.1.11
   ATP + Sedoheptulose7-phosphate <=> ADP + H+ + Sedoheptulose 1,7-bisphosphate  (cytosol)
   Genes: 1598_._329_._peg_._2247 or 1598_._329_._peg_._412
Subsystem: sedoheptulose bisphosphate bypass

1. D-glucose-6-phosphate:NADP+ 1-oxidoreductase, EC 1.1.1.363, 1.1.1.49
   NADP + D-glucose-6-phosphate <=> NADPH + H+ + 6-phospho-D-glucono-1-5-lactone  (cytosol)
   Genes: 1598_._329_._peg_._267
Subsystem: pentose phosphate pathway (oxidative branch) I

1. S-adenosyl-L-methionine:S-adenosyl-L-methionine 3-amino-3-carboxypropyltransferase, EC 2.5.1.43
   3 S-Adenosyl-L-methionine <=> 4 H+ + 3 5-Methylthioadenosine + Nicotianamine  (cytosol)
   Genes: 1598_._329_._peg_._2134
Subsystem: 2'-deoxymugineic acid phytosiderophore biosynthesis

1. D-Arabinonate hydro-lyase, EC 4.2.1.5
   D-Arabinonate <=> H2O + 2-Dehydro-3-deoxy-D-xylonate  (cytosol)
   Genes: 1598_._329_._peg_._1366
Subsystem: superpathway of pentose and pentitol degradation

1. (S)-3-methyl-2-oxopentanoate:NAD+ 2-oxidoreductase (CoA-methylbutanoylating), EC 1.2.1.-, 1.2.1.25
   NAD + CoA + 3MOP => NADH + CO2 + 2-Methylbutyryl-CoA  (cytosol)
Subsystem: L-isoleucine degradation I

1. UDP-N-acetyl-D-mannosamine:N-acetyl-beta-D-glucosaminyldiphosphoundecaprenol beta-1,4-N-acetylmannosaminyltransferase, EC 2.4.1.187
   UDP-N-acetyl-D-mannosamine + Undecaprenyl diphospho N-acetyl-glucosamine => UDP + N-Acetyl-beta-D-mannosaminyl-1,4-N-acetyl-D- glucosaminyldiphosphoundecaprenol  (cytosol)
Subsystem: poly(ribitol phosphate) wall teichoic acid biosynthesis I (B. subtilis)

1. UDP-N-acetyl-D-glucosamine:undecaprenyl-phosphate N-acetyl-D-glucosamine phosphotransferase, EC 2.7.8.33
   UDP-N-acetylglucosamine + Undecaprenylphosphate => UMP + Undecaprenyl diphospho N-acetyl-glucosamine  (cytosol)
Subsystem: enterobacterial common antigen biosynthesis